# Biosynthesis of nucleotide sugars - Chlamydia pecorum PV3056/3
KEGG pathway cpeo01250
Organism: Chlamydia pecorum PV3056/3 (Prokaryotes > Bacteria > Chlamydiota > Chlamydia)
Projected from a reference pathway through KEGG orthologs, so not all of it need apply to this organism.
Class: Pathway map

## UDP-GlcNAc biosynthesis, prokaryotes, Fru-6P => UDP-GlcNAc (module M00909, complete in this genome)
(1) D-Fructose 6-phosphate => D-Glucosamine 6-phosphate. L-Glutamine + D-Fructose 6-phosphate <=> L-Glutamate + D-Glucosamine 6-phosphate (R00768, EC 2.6.1.16). Catalysed by glutamine---fructose-6-phosphate transaminase (isomerizing): glmS (CPE1_0760).
(2) D-Glucosamine 6-phosphate => alpha-D-Glucosamine 1-phosphate. alpha-D-Glucosamine 1-phosphate <=> D-Glucosamine 6-phosphate (R02060, EC 5.4.2.10). Catalysed by phosphoglucosamine mutase: glmM (CPE1_0761).
(3) alpha-D-Glucosamine 1-phosphate => N-Acetyl-alpha-D-glucosamine 1-phosphate. Acetyl-CoA + alpha-D-Glucosamine 1-phosphate <=> CoA + N-Acetyl-alpha-D-glucosamine 1-phosphate (R05332, EC 2.3.1.157). Catalysed by glucosamine-1-phosphate N-acetyltransferase: glmU (CPE1_0964).
(4) N-Acetyl-alpha-D-glucosamine 1-phosphate => UDP-N-acetyl-alpha-D-glucosamine. UTP + N-Acetyl-alpha-D-glucosamine 1-phosphate <=> Diphosphate + UDP-N-acetyl-alpha-D-glucosamine (R00416, EC 2.7.7.23). Catalysed by UDP-N-acetylglucosamine/UDP-N-acetylgalactosamine diphosphorylase: CPE1_0869.

## UDP-MurNAc biosynthesis, Fru-6P => UDP-MurNAc (module M00995, partly present)
(1) D-Fructose 6-phosphate => D-Glucosamine 6-phosphate. Reaction R00768 (glmS), as in step 1 of module M00909.
(2) D-Glucosamine 6-phosphate => alpha-D-Glucosamine 1-phosphate. Reaction R02060 (glmM), as in step 2 of module M00909.
(3) alpha-D-Glucosamine 1-phosphate => N-Acetyl-alpha-D-glucosamine 1-phosphate. Reaction R05332 (glmU), as in step 3 of module M00909.
(4) N-Acetyl-alpha-D-glucosamine 1-phosphate => UDP-N-acetyl-alpha-D-glucosamine. Reaction R00416 (CPE1_0869), as in step 4 of module M00909.
(5) UDP-N-acetyl-alpha-D-glucosamine => UDP-N-acetyl-3-(1-carboxyvinyl)-D-glucosamine. Phosphoenolpyruvate + UDP-N-acetyl-alpha-D-glucosamine <=> UDP-N-acetyl-3-(1-carboxyvinyl)-D-glucosamine + Orthophosphate (R00660, EC 2.5.1.7). Catalysed by UDP-N-acetylglucosamine 1-carboxyvinyltransferase: murA (CPE1_0176).
(6) UDP-N-acetyl-3-(1-carboxyvinyl)-D-glucosamine => UDP-N-acetylmuramate. UDP-N-acetylmuramate + NAD+ <=> UDP-N-acetyl-3-(1-carboxyvinyl)-D-glucosamine + NADH + H+ (R03191, EC 1.3.1.98). Catalysed by UDP-N-acetylmuramate dehydrogenase: murB (CPE1_0744). Alternatively: UDP-N-acetylmuramate + NADP+ <=> UDP-N-acetyl-3-(1-carboxyvinyl)-D-glucosamine + NADPH + H+ (R03192, EC 1.3.1.98). Catalysed by UDP-N-acetylmuramate dehydrogenase: murB.

## CMP-KDO biosynthesis, ribulose-5P => CMP-KDO (module M00063, partly present)
(1) D-Ribulose 5-phosphate => D-Arabinose 5-phosphate. D-Arabinose 5-phosphate <=> D-Ribulose 5-phosphate (R01530, EC 5.3.1.13). Catalysed by arabinose-5-phosphate isomerase: CPE1_0224.
(2) D-Arabinose 5-phosphate => 3-Deoxy-D-manno-octulosonate 8-phosphate. 3-Deoxy-D-manno-octulosonate 8-phosphate + Orthophosphate <=> Phosphoenolpyruvate + D-Arabinose 5-phosphate + H2O (R03254, EC 2.5.1.55). Catalysed by 2-dehydro-3-deoxyphosphooctonate aldolase (KDO 8-P synthase): kdsA (CPE1_0022).
(3) 3-Deoxy-D-manno-octulosonate 8-phosphate => 3-Deoxy-D-manno-octulosonate. Reaction R03350. No gene is listed for this step.
(4) 3-Deoxy-D-manno-octulosonate => CMP-3-deoxy-D-manno-octulosonate. CTP + 3-Deoxy-D-manno-octulosonate <=> Diphosphate + CMP-3-deoxy-D-manno-octulosonate (R03351, EC 2.7.7.38). Catalysed by 3-deoxy-manno-octulosonate cytidylyltransferase (CMP-KDO synthetase): kdsB (CPE1_0529).

## Further reactions
  D-Mannose 6-phosphate <=> D-Mannose 1-phosphate (R01818, EC 5.4.2.8). Catalysed by phosphomannomutase: CPE1_0335.
  N-Acetyl-alpha-D-galactosamine 1-phosphate => UDP-N-acetyl-D-galactosamine. UTP + N-Acetyl-alpha-D-galactosamine 1-phosphate <=> Diphosphate + UDP-N-acetyl-D-galactosamine (R10183, EC 2.7.7.83). Catalysed by UDP-N-acetylglucosamine/UDP-N-acetylgalactosamine diphosphorylase: CPE1_0869.
  D-Glucose 1-phosphate => ADP-glucose. ATP + D-Glucose 1-phosphate <=> Diphosphate + ADP-glucose (R00948, EC 2.7.7.27). Catalysed by glucose-1-phosphate adenylyltransferase: glgC (CPE1_0138).
  alpha-D-Glucose 6-phosphate <=> D-Fructose 6-phosphate (R13199, EC 5.3.1.9). Catalysed by glucose-6-phosphate isomerase: pgi (CPE1_0704).

## Modules complete in this genome
  UDP-GlcNAc biosynthesis, prokaryotes, Fru-6P => UDP-GlcNAc (M00909)
